One subsystem of SRR9206371.asm1 (Gibbons-Lab/2021_microbiome_course_data), a genome-scale metabolic model of an organism or community that the file does not name: 15 reactions and 6 genes.
The model file names no subsystems; reactions are grouped by the subsystem or pathway that their identifiers have in BiGG, VMH, KEGG or MetaCyc, so a group may be only a fragment of its pathway.

1. Fatty acid  CoA ligase  tetradecenoate, EC 6.2.1.3
   ATP + CoA + Tetradecenoate (n-C14:1) => AMP + Diphosphate + Tetradecenoyl-CoA (n-C14:1CoA)  (cytosol)
   Genes: k141_48_73 or k141_59_28 or k141_62_41

2. Fatty acid  CoA ligase  pentanoate
   ATP + CoA + Pentanoate => AMP + Diphosphate + Pentanoyl-CoA  (cytosol)
   Genes: k141_48_73

3. Fatty acid  CoA ligase  hexanoate
   ATP + CoA + Hexanoate (n-C6:0) => AMP + Hexanoyl-CoA (n-C6:0CoA) + Diphosphate  (cytosol)
   Genes: k141_48_73

4. Malonyl-CoA Decarboxylase cytoplasmic, EC 4.1.1.9
   H+ + Malonyl CoA => Acetyl-CoA + CO2  (cytosol)
   Genes: k141_29_104

5. Fatty acid synthase  n C80   lumped reaction, EC 2.3.1.85
   Acetyl-CoA + 8 H+ + 3 Malonyl CoA + 6 NADPH => 3 CO2 + 4 CoA + 2 H2O + 6 NADP+ + Octanoate (n-C8:0)  (cytosol)
   Genes: k141_56_57

6. Fatty acid synthase  n C100, EC 2.3.1.85
   3 H+ + Malonyl CoA + 2 NADPH + Octanoate (n-C8:0) => CO2 + CoA + Decanoate (n-C10:0) + H2O + 2 NADP+  (cytosol)
   Genes: k141_56_57

7. Fatty acid synthase  n C120, EC 2.3.1.85
   Decanoate (n-C10:0) + 3 H+ + Malonyl CoA + 2 NADPH => CO2 + CoA + Dodecanoate (n-C12:0) + H2O + 2 NADP+  (cytosol)
   Genes: k141_56_57

8. Fatty acid synthase  n C140, EC 2.3.1.85
   Dodecanoate (n-C12:0) + 3 H+ + Malonyl CoA + 2 NADPH => CO2 + CoA + H2O + 2 NADP+ + Tetradecanoate (n-C14:0)  (cytosol)
   Genes: k141_56_57 or k141_7_33

9. Fatty acid synthase  n C160, EC 2.3.1.85
   3 H+ + Malonyl CoA + 2 NADPH + Tetradecanoate (n-C14:0) => CO2 + CoA + H2O + Hexadecanoate (n-C16:0) + 2 NADP+  (cytosol)
   Genes: k141_56_57

10. Fatty acid synthase  n C180, EC 2.3.1.85
   3 H+ + Hexadecanoate (n-C16:0) + Malonyl CoA + 2 NADPH => CO2 + CoA + H2O + 2 NADP+ + Octadecanoate (n-C18:0)  (cytosol)
   Genes: k141_56_57

11. Fatty acid oxidation (octadecanoate)
   ATP + 9 CoA + 8 FAD + 8 H2O + 8 NAD+ + Octadecanoate (n-C18:0) => 9 Acetyl-CoA + AMP + 8 FADH2 + 8 H+ + 8 NADH + Diphosphate  (cytosol)

12. Fatty acid synthase  n C181
   4 H+ + Hexadecanoate (n-C16:0) + Malonyl CoA + 3 NADPH + O2 => CO2 + CoA + 3 H2O + 3 NADP+ + Octadecenoate (n-C18:1)  (cytosol)
   Genes: k141_56_57

13. Fatty acid synthase  n C161
   4 H+ + Malonyl CoA + 3 NADPH + O2 + Tetradecanoate (n-C14:0) => CO2 + CoA + 3 H2O + Hexadecenoate (n-C16:1) + 3 NADP+  (cytosol)
   Genes: k141_56_57

14. FAO11
   ATP + 8 CoA + 6 FAD + 7 H2O + Hexadecenoate (n-C16:1) + 7 NAD+ => 8 Acetyl-CoA + AMP + 6 FADH2 + 7 H+ + 7 NADH + Diphosphate  (cytosol)

15. Long-Chain-Fatty-Acid Coenzyme A Ligase
   ATP + CoA + Dodecanoate (n-C12:0) => AMP + Dodecanoyl-CoA (n-C12:0CoA) + Diphosphate  (cytosol)
   Genes: k141_48_73 or k141_59_28 or k141_62_41

Genes: k141_48_73, k141_59_28, k141_62_41, k141_56_57, k141_7_33, k141_29_104

Subsystem: Fatty Acid Metabolism